One subsystem of GCA_025147325.1 (dienerlab/2026_strain_course), a genome-scale metabolic model of an organism or community that the file does not name: 14 reactions and 10 genes.

reaction | equation | compartment | EC | gene rule | PMID
quinone reductase | H+ + NADH + Menaquinone 7 → NAD + mql7 | cytosol | 7.1.1.2 | CP102262_1_727 | -
NADH:ubiquinone oxidoreductase | H+ + NADH + Q → NAD + QH2 | cytosol | 7.1.1.2 | (CP102262_1_2629 and CP102262_1_2630 and CP102262_1_2631 and CP102262_1_2633 and CP102262_1_2634 and CP102262_1_78 and CP102262_1_79 and CP102262_1_83 and CP102262_1_85) or CP102262_1_727 | -
NADH dehydrogenase (ubiquinone-8 & 3 protons) (periplasm) | 5 H+ [cytosol] + NADH [cytosol] + Ubiquinone-8 [cytosol] ⇌ NAD [cytosol] + 4 H+ [extracellular space] + Ubiquinol-8 [cytosol] | several | 7.1.1.2 | CP102262_1_727 | -
dihydronicotinamide adenine dinucleotide-coenzyme Q reductase | H+ + NADH + Ubiquinone-8 → NAD + Ubiquinol-8 | cytosol | 7.1.1.2 | CP102262_1_727 | -
Complex I dehydrogenase | H+ + NADH + Ubiquinone-6 → NAD + Ubiquinol-6 | cytosol | 7.1.1.2 | CP102262_1_727 | -
NADH dehydrogenase (menaquinone-7 & 4 protons) | 5 H+ [cytosol] + NADH [cytosol] + Menaquinone 7 [cytosol] → NAD [cytosol] + 4 H+ [extracellular space] + mql7 [cytosol] | several | 7.1.1.2 | CP102262_1_727 | -
NADH dehydrogenase (methylmenaquinone7 & no proton) | H+ + NADH + methylmenaquinone 7 → NAD + methymenaquinol 7 | cytosol | 7.1.1.2 | CP102262_1_727 | -
NADH dehydrogenase (methylmenaquinone-7 & 4 protons) | 5 H+ [cytosol] + NADH [cytosol] + methylmenaquinone 7 [cytosol] ⇌ NAD [cytosol] + 4 H+ [extracellular space] + methymenaquinol 7 [cytosol] | several | 7.1.1.2 | CP102262_1_727 | -
NADH dehydrogenase (menaquinone-8 & 0 protons) | H+ + NADH + Menaquinone 8 → NAD + Menaquinol 8 | cytosol | 7.1.1.2 | CP102262_1_727 | -
NADH dehydrogenase (menaquinone-8 & 3 protons) (periplasm) | NAD [cytosol] + 3 H+ [extracellular space] + Menaquinol 8 [cytosol] → 4 H+ [cytosol] + NADH [cytosol] + Menaquinone 8 [cytosol] | several | 7.1.1.2 | CP102262_1_727 | -
NADH dehydrogenase (menaquinone-8 & 2 protons) | 3 H+ [cytosol] + NADH [cytosol] + Menaquinone 8 [cytosol] → NAD [cytosol] + 2 H+ [extracellular space] + Menaquinol 8 [cytosol] | several | 7.1.1.2 | CP102262_1_727 | -
NADH dehydrogenase (demethylmenaquinone-8 & 3 protons) (periplasm) | NAD [cytosol] + 3 H+ [extracellular space] + 2-Demethylmenaquinol 8 [cytosol] → 4 H+ [cytosol] + NADH [cytosol] + 2-Demethylmenaquinone 8 [cytosol] | several | 7.1.1.2 | CP102262_1_727 | -
quinone reductase | H+ + NADH + 2-Demethylmenaquinone 8 → NAD + 2-Demethylmenaquinol 8 | cytosol | 7.1.1.2 | CP102262_1_727 | -
NADH dehydrogenase (demethylmenaquinone-8 & 2.8 protons) | 3.8 H+ [cytosol] + NADH [cytosol] + 2-Demethylmenaquinone 8 [cytosol] → NAD [cytosol] + 2.8 H+ [extracellular space] + 2-Demethylmenaquinol 8 [cytosol] | several | 7.1.1.2 | CP102262_1_727 | -

Genes: CP102262_1_727, CP102262_1_2629, CP102262_1_2630, CP102262_1_2631, CP102262_1_2633, CP102262_1_2634, CP102262_1_78, CP102262_1_79, CP102262_1_83, CP102262_1_85

Subsystem: Fe(II) oxidation